Pathway: Biosynthesis of cofactors - Zeus faber (John dory)
KEGG pathway zfa01240
Organism: Zeus faber (John dory) (Eukaryotes > Animals > Fishes > Zeiformes)
Genes are placed on KEGG's reference pathway by orthology. The organism may not use every step.
Only part of this genome's gene assignments is listed here.
Class: Pathway map

Reactions
- L-Glutamate => L-Glutamyl-tRNA(Glu). tRNA(Glu) + L-Glutamate + ATP <=> L-Glutamyl-tRNA(Glu) + Diphosphate + AMP (R05578, EC 6.1.1.17). Catalysed by glutamyl-tRNA synthetase: ears2 (307229809).
- Malonyl-[acp] methyl ester => 3-Ketoglutaryl-[acp] methyl ester. Malonyl-[acp] methyl ester + Malonyl-[acyl-carrier protein] <=> 3-Ketoglutaryl-[acp] methyl ester + CO2 + Acyl-carrier protein (R10115, EC 2.3.1.179). Catalysed by 3-oxoacyl-[acyl-carrier-protein] synthase II: oxsm (307242654).
- Glutaryl-[acp] methyl ester => 3-Ketopimeloyl-[acp] methyl ester. Glutaryl-[acp] methyl ester + Malonyl-[acyl-carrier protein] <=> 3-Ketopimeloyl-[acp] methyl ester + CO2 + Acyl-carrier protein (R10119, EC 2.3.1.179). Catalysed by 3-oxoacyl-[acyl-carrier-protein] synthase II: oxsm.
- Deamino-NAD+ => NAD+. ATP + Deamino-NAD+ + L-Glutamine + H2O <=> AMP + Diphosphate + NAD+ + L-Glutamate (R00257, EC 6.3.5.1). Catalysed by NAD+ synthase (glutamine-hydrolysing): nadsyn1 (307228555).
- 2-Polyprenyl-3-methyl-6-methoxy-1,4-benzoquinone => 2-Polyprenyl-3-methyl-5-hydroxy-6-methoxy-1,4-benzoquinone. 2-Polyprenyl-3-methyl-6-methoxy-1,4-benzoquinone + NADH + Oxygen <=> 2-Polyprenyl-3-methyl-5-hydroxy-6-methoxy-1,4-benzoquinone + NAD+ + H2O (R13408, EC 1.14.13.253). Catalysed by 3-demethoxyubiquinone 3-hydroxylase (NADH): coq7 (307228675).
- UDP-glucose => UDP-glucuronate. UDP-glucose + H2O + 2 NAD+ <=> UDP-glucuronate + 2 NADH + 2 H+ (R00286, EC 1.1.1.22). Catalysed by UDPglucose 6-dehydrogenase: ugdh (307229199).
- D-Glucuronate => L-Gulonate. L-Gulonate + NADP+ <=> D-Glucuronate + NADPH + H+ (R01481, EC 1.1.1.2). Catalysed by alcohol dehydrogenase (NADP+): akr1a1a (307233026), akr1a1b (307236931).
- (R)-4'-Phosphopantothenoyl-L-cysteine => Pantetheine 4'-phosphate. (R)-4'-Phosphopantothenoyl-L-cysteine <=> Pantetheine 4'-phosphate + CO2 (R03269, EC 4.1.1.36). Catalysed by phosphopantothenoylcysteine decarboxylase: ppcdc (307231208).
- L-Glutamine => Carbamoyl phosphate. 2 ATP + L-Glutamine + HCO3- + H2O <=> 2 ADP + Orthophosphate + L-Glutamate + Carbamoyl phosphate (R00575, EC 6.3.5.5). Catalysed by carbamoyl-phosphate synthase / aspartate carbamoyltransferase / dihydroorotase: cad (307247872).
- Carbamoyl phosphate => N-Carbamoyl-L-aspartate. Carbamoyl phosphate + L-Aspartate <=> Orthophosphate + N-Carbamoyl-L-aspartate (R01397, EC 2.1.3.2). Catalysed by carbamoyl-phosphate synthase / aspartate carbamoyltransferase / dihydroorotase: cad.
- N-Carbamoyl-L-aspartate => (S)-Dihydroorotate. (S)-Dihydroorotate + H2O <=> N-Carbamoyl-L-aspartate (R01993, EC 3.5.2.3). Catalysed by carbamoyl-phosphate synthase / aspartate carbamoyltransferase / dihydroorotase: cad.
- Enzyme N6-(dihydrolipoyl)lysine <=> Enzyme N6-(lipoyl)lysine. Enzyme N6-(dihydrolipoyl)lysine + NAD+ <=> Enzyme N6-(lipoyl)lysine + NADH + H+ (R07618, EC 1.8.1.4). Catalysed by dihydrolipoyl dehydrogenase: dld (307232123).
- L-Methionine => S-Adenosyl-L-methionine. Orthophosphate + Diphosphate + S-Adenosyl-L-methionine <=> ATP + L-Methionine + H2O (R00177, EC 2.5.1.6). Catalysed by S-adenosylmethionine synthetase: mat2ab (307232783), mat2b (307239720), mat1a (307242504), mat2al (307243213), mat2aa (307243473), LOC307245806 (307245806).
- THF-polyglutamate => Tetrahydrofolate. THF-polyglutamate + (n-1) H2O <=> Tetrahydrofolate + (n-1) L-Glutamate (R04242, EC 3.4.19.9). Catalysed by gamma-glutamyl hydrolase: LOC307230535 (307230535), LOC307232600 (307232600).

Modules complete in this genome
- NAD biosynthesis, tryptophan => quinolinate => NAD (M00912)
